AGORA 1.03 Lactobacillus gastricus PS3: Cholesterol metabolism
Organism: Lactobacillus gastricus PS3
4 reactions and 3 genes.

1. Dimethylallyltranstransferase, EC 2.5.1.1
   Dimethylallyl diphosphate + Isopentenyl diphosphate => Geranyl diphosphate + Diphosphate  (cytosol)
   Genes: g.24613.CDS.759 and unknown gene and g.24613.CDS.759 and g.24613.CDS.759

2. Geranyltranstransferase, EC 2.5.1.10
   Geranyl diphosphate + Isopentenyl diphosphate => Farnesyl diphosphate + Diphosphate  (cytosol)
   Genes: (g.24613.CDS.759 and g.24613.CDS.759 and unknown gene and g.24613.CDS.759) or g.24613.CDS.759

3. Farnesyltranstransferase, EC 2.5.1.29
   Farnesyl diphosphate + Isopentenyl diphosphate => 2-trans,6-trans,10-trans-geranylgeranyl diphosphate(3-) + Diphosphate  (cytosol)
   Genes: g.24613.CDS.759 or g.24613.CDS.1105

4. Farnesyltranstransferase (Trans, Trans, Cis-Geranylgeranyl Diphosphate-Generating), EC 2.5.1.-
   Farnesyl diphosphate + Isopentenyl diphosphate => Diphosphate + trans,trans,cis-Geranylgeranyl diphosphate  (cytosol)
   Genes: g.24613.CDS.1748

Genes: g.24613.CDS.759, g.24613.CDS.1105, g.24613.CDS.1748